Cardiolipin Biosynthesis CL(11:0/11:0/i-15:0/i-15:0) (SMP0182870)

Organism: Homo sapiens
Category: Metabolite Pathway / Metabolic

Description
Cardiolipin (CL) is an important component of the inner mitochondrial membrane where it constitutes about 20% of the total lipid composition. It is essential for the optimal function of numerous enzymes that are involved in mitochondrial energy metabolism (Wikipedia). Cardiolipin biosynthesis occurs mainly in the mitochondria, but there also exists an alternative synthesis route for CDP-diacylglycerol that takes place in the endoplasmic reticulum. This second route may supplement this pathway. All membrane-localized enzymes are coloured dark green in the image. First, dihydroxyacetone phosphate (or glycerone phosphate) from glycolysis is used by the cytosolic enzyme glycerol-3-phosphate dehydrogenase [NAD(+)] to synthesize sn-glycerol 3-phosphate. Second, the mitochondrial outer membrane enzyme glycerol-3-phosphate acyltransferase esterifies an acyl-group to the sn-1 position of sn-glycerol 3-phosphate to form 1-acyl-sn-glycerol 3-phosphate (lysophosphatidic acid or LPA). Third, the enzyme 1-acyl-sn-glycerol-3-phosphate acyltransferase converts LPA into phosphatidic acid (PA or 1,2-diacyl-sn-glycerol 3-phosphate) by esterifying an acyl-group to the sn-2 position of the glycerol backbone. PA is then transferred to the inner mitochondrial membrane to continue cardiolipin synthesis. Fourth, magnesium-dependent phosphatidate cytidylyltransferase catalyzes the conversion of PA into CDP-diacylglycerol. Fifth, CDP-diacylglycerol--glycerol-3-phosphate 3-phosphatidyltransferase synthesizes phosphatidylglycerophosphate (PGP). Sixth, phosphatidylglycerophosphatase and protein-tyrosine phosphatase dephosphorylates PGP to form phosphatidylglycerol (PG). Last, cardiolipin synthase catalyzes the synthesis of cardiolipin by transferring a phosphatidyl group from a second CDP-diacylglycerol to PG. It requires a divalent metal cation cofactor.

Reactions among these elements
1. Dihydroxyacetone phosphate + NADH => Glycerol 3-phosphate + NAD; catalysed by Glycerol-3-phosphate dehydrogenase [NAD(+)], cytoplasmic (GPD1)

Proteins
Glycerol-3-phosphate dehydrogenase [NAD(+)], cytoplasmic (GPD1, P21695); 1-Acyl-sn-glycerol-3-phosphate acyltransferase epsilon (AGPAT5, Q9NUQ2); Phosphatidate cytidylyltransferase 2 (CDS2, O95674); CDP-diacylglycerol--glycerol-3-phosphate 3-phosphatidyltransferase, mitochondrial (PGS1, Q32NB8); Phosphatidylglycerophosphatase and protein-tyrosine phosphatase 1 (PTPMT1, Q8WUK0); Cardiolipin synthase (CRLS1, Q9UJA2); Glycerol-3-phosphate acyltransferase

Genes in the diagram
GPAM

Metabolites
CDP-DG(i-15:0/i-15:0); Coenzyme A; Cytidine monophosphate; Cytidine triphosphate; Dihydroxyacetone phosphate; Glycerol 3-phosphate; Hydrogen Ion; NAD; NADH; PG(16:0/16:0); Phosphate; Pyrophosphate; Undecanoyl-CoA; Water

References
PMID 16678169, PMID 21173190, PMID 22409430, PMID 16460752, PMID 24549054, PMID 7772607, PMID 14702039, PMID 17974005